Pathway: Pantothenate and CoA biosynthesis - Lactococcus lactis subsp. lactis KF147
KEGG pathway llk00770
Organism: Lactococcus lactis subsp. lactis KF147 (Prokaryotes > Bacteria > Bacilli > Lactococcus)
Projected from a reference pathway through KEGG orthologs, so not all of it need apply to this organism.
Class: Metabolism > Metabolism of cofactors and vitamins

## Coenzyme A biosynthesis, pantothenate => CoA (module M00120, complete in this genome)
1. Pantothenate => D-4'-Phosphopantothenate. ATP + Pantothenate <=> ADP + D-4'-Phosphopantothenate (R03018, EC 2.7.1.33). Catalysed by type I pantothenate kinase: coaA (LLKF_1550).
2. D-4'-Phosphopantothenate => (R)-4'-Phosphopantothenoyl-L-cysteine. CTP + D-4'-Phosphopantothenate + L-Cysteine <=> CMP + Diphosphate + (R)-4'-Phosphopantothenoyl-L-cysteine (R04231, EC 6.3.2.5). Catalysed by phosphopantothenate---cysteine ligase (CTP): dfpB (LLKF_0552).
3. (R)-4'-Phosphopantothenoyl-L-cysteine => Pantetheine 4'-phosphate. (R)-4'-Phosphopantothenoyl-L-cysteine <=> Pantetheine 4'-phosphate + CO2 (R03269, EC 4.1.1.36). Catalysed by phosphopantothenoylcysteine decarboxylase: dfpA (LLKF_0551).
4. Pantetheine 4'-phosphate <=> Dephospho-CoA. ATP + Pantetheine 4'-phosphate <=> Diphosphate + Dephospho-CoA (R03035, EC 2.7.7.3). Catalysed by pantetheine-phosphate adenylyltransferase: coaD (LLKF_2408).
5. Dephospho-CoA => CoA. ATP + Dephospho-CoA <=> ADP + CoA (R00130, EC 2.7.1.24). Catalysed by dephospho-CoA kinase: coaE (LLKF_0641).

## Further reactions
* 2-Dehydropantoate <=> (R)-Pantoate. (R)-Pantoate + NADP+ <=> 2-Dehydropantoate + NADPH + H+ (R02472, EC 1.1.1.169). Catalysed by 2-dehydropantoate 2-reductase: panE (LLKF_1412).
* L-Valine <=> 3-Methyl-2-oxobutanoic acid. L-Valine + 2-Oxoglutarate <=> 3-Methyl-2-oxobutanoic acid + L-Glutamate (R01214, EC 2.6.1.42). Catalysed by branched-chain amino acid aminotransferase: bcaT (LLKF_1354).
* CoA + Apo-[acyl-carrier protein] => Acyl-carrier protein + Adenosine 3',5'-bisphosphate. CoA + Apo-[acyl-carrier protein] <=> Adenosine 3',5'-bisphosphate + Acyl-carrier protein (R01625, EC 2.7.8.7, 2.7.8.-). Catalysed by holo-[acyl-carrier protein] synthase: acpS (LLKF_0856); 4'-phosphopantetheinyl transferase: nrpC (LLKF_1222).
* Pyruvate => (S)-2-Acetolactate. (S)-2-Acetolactate + CO2 <=> 2 Pyruvate (R00226, EC 2.2.1.6). Catalysed by acetolactate synthase I/II/III large subunit: ilvB (LLKF_1267), als (LLKF_1208); acetolactate synthase I/III small subunit: ilvH (LLKF_1268).
* (S)-2-Acetolactate => (R)-2,3-Dihydroxy-3-methylbutanoate. (R)-2,3-Dihydroxy-3-methylbutanoate + NADP+ <=> (S)-2-Acetolactate + NADPH + H+ (R04439, EC 1.1.1.86). Catalysed by ketol-acid reductoisomerase: ilvC (LLKF_1269).
* (R)-2,3-Dihydroxy-3-methylbutanoate => 3-Methyl-2-oxobutanoic acid. (R)-2,3-Dihydroxy-3-methylbutanoate <=> 3-Methyl-2-oxobutanoic acid + H2O (R04441, EC 4.2.1.9). Catalysed by dihydroxy-acid dehydratase: ilvD (LLKF_1266).
* Pantetheine => Pantetheine 4'-phosphate. ATP + Pantetheine <=> ADP + Pantetheine 4'-phosphate (R02971, EC 2.7.1.33). Catalysed by type I pantothenate kinase: coaA.
* N-((R)-Pantothenoyl)-L-cysteine => (R)-4'-Phosphopantothenoyl-L-cysteine. ATP + N-((R)-Pantothenoyl)-L-cysteine <=> ADP + (R)-4'-Phosphopantothenoyl-L-cysteine (R04391, EC 2.7.1.33). Catalysed by type I pantothenate kinase: coaA.

## Modules complete in this genome
* Valine/isoleucine biosynthesis, pyruvate => valine / 2-oxobutanoate => isoleucine (M00019)
* Coenzyme A biosynthesis, pantothenate => CoA (M00120)
